One subsystem of EC_HMR_wBiomass (SysBioChalmers/EnzymeConstrained_humanModels), a genome-scale metabolic model of Homo sapiens: 18 reactions and 2 genes.
The model file names no subsystems; reactions are grouped by the subsystem or pathway that their identifiers have in BiGG, VMH, KEGG or MetaCyc, so a group may be only a fragment of its pathway.

1. HMR_6393
   dehydroascorbic acid + H2O -> hydroxide + monodehydroascorbate  (cytosol)

2. (reversible)
   hydroxide + monodehydroascorbate -> dehydroascorbic acid + H2O  (cytosol)

3. HMR_6396
   dehydroascorbic acid + H+ + NADPH -> ascorbate + NADP+  (cytosol)
   Genes: (GLRX2) or (GLRX)

4. HMR_6394
   ascorbate + lipoic acid -> dehydroascorbic acid + dihydrolipoate  (cytosol)

5. HMR_8620
   dehydroascorbic acid + 2 GSH -> ascorbate + GSSG  (cytosol)

6. HMR_8619
   ascorbate + 2 H+ + 2 O2- -> dehydroascorbic acid + 2 H2O2  (cytosol)

7. HMR_8621
   dehydroascorbic acid + H2O -> 2,3-diketo-L-gulonate  (cytosol)

8. HMR_8622
   2,3-diketo-L-gulonate + H2O -> CO2 + L-lyxonate  (cytosol)

9. HMR_8623
   2,3-diketo-L-gulonate + H2O -> CO2 + L-xylonate  (cytosol)

10. HMR_8624
   2,3-diketo-L-gulonate + H2O2 -> oxalate + threonate  (cytosol)

11. HMR_8625
   2,3-diketo-L-gulonate + H2O -> L-erythrulose + oxalate  (cytosol)

12. (reversible)
   dehydroascorbic acid + dihydrolipoate -> ascorbate + lipoic acid  (cytosol)

13. HMR_8345
   D-glucurono-6,3-lactone + H2O -> glucuronate  (endoplasmic reticulum)

14. (reversible)
   glucuronate -> D-glucurono-6,3-lactone + H2O  (endoplasmic reticulum)

15. HMR_8346
   H2O + L-gulono-1,4-lactone -> L-gulonate  (endoplasmic reticulum)

16. (reversible)
   L-gulonate -> H2O + L-gulono-1,4-lactone  (endoplasmic reticulum)

17. HMR_8348
   D-glucurono-6,3-lactone + H+ + NADPH -> L-gulono-1,4-lactone + NADP+  (cytosol)

18. (reversible)
   L-gulono-1,4-lactone + NADP+ -> D-glucurono-6,3-lactone + H+ + NADPH  (cytosol)

Subsystem: Ascorbate and aldarate metabolism